SRR9222417.asm1 (Gibbons-Lab/2021_microbiome_course_data): Fatty acid activation
Organism: an organism or community that the file does not name
5 reactions and 1 gene.
The model file names no subsystems; reactions are grouped by the subsystem or pathway that their identifiers have in BiGG, VMH, KEGG or MetaCyc, so a group may be only a fragment of its pathway.

1. Fatty acid  CoA ligase  hexadecanoate (FACOAL160), EC 6.2.1.3
   ATP + CoA + Hexadecanoate (n-C16:0) -> AMP + Palmitoyl-CoA (n-C16:0CoA) + Diphosphate  (cytosol)
   Genes: k141_3_1
   Rhea 30751, 30752; KEGG R01280; MetaNetX MNXR99153

2. Fatty acid  CoA ligase  hexadecenoate (FACOAL161)
   ATP + CoA + Hexadecenoate (n-C16:1) -> AMP + Hexadecenoyl-CoA (n-C16:1CoA) + Diphosphate  (cytosol)
   Genes: k141_3_1
   MetaNetX MNXR99156

3. Fatty acid  CoA ligase  octadecanoate (FACOAL180), EC 6.2.1.3
   ATP + CoA + Octadecanoate (n-C18:0) -> AMP + Diphosphate + Stearoyl-CoA (n-C18:0CoA)  (cytosol)
   Genes: k141_3_1
   Rhea 33615, 33616; MetaNetX MNXR99164

4. Fatty acid  CoA ligase  octadecenoate (FACOAL181)
   ATP + CoA + Octadecenoate (n-C18:1) -> AMP + Octadecenoyl-CoA (n-C18:1CoA) + Diphosphate  (cytosol)
   Genes: k141_3_1
   MetaNetX MNXR99168

5. Fatty-acid--CoA ligase (octanoate) (FACOAL80), EC 6.2.1.3
   ATP + CoA + Octanoate (n-C8:0) -> AMP + Octanoyl-CoA (n-C8:0CoA) + Diphosphate  (cytosol)
   Genes: k141_3_1
   Rhea 33631, 33632; MetaNetX MNXR99205